# beta-Alanine Metabolism (SMP0438518)

Organism: Bilophila wadsworthia 3_1_6
Category: Metabolite Pathway / Metabolic
Propagated by homology from SMP0000915

## Description
Beta-Alanine metabolism starts as a product of aspartate metabolism. Aspartate is decarboxylated by aspartate 1-decarboxylase, releasing carbon dioxide and beta-alanine. Beta-Alanine is then metabolized through a pantothenate synthease resulting in pantothenic acid. Pantothenic acid then undergoes phosphorylation through an ATP-driven pantothenate kinase, resulting in D-4-phosphopantothenate. Pantothenate, vitamin B5, is a precursor for synthesis of 4'-phosphopantetheine moiety of coenzyme A and acyl carrier protein. Plants and microorganisms can synthesize pantothenate de novo, but animals must obtain it from diet. Enzymes of beta-alanine metabolism are targets for anti-microbial drugs.